Cysteine and methionine metabolism in Clostridium baratii str. Sullivan
Subsystem of 1415775.6 (emmamglass/PATHGENN), a genome-scale metabolic model of Clostridium baratii str. Sullivan. It holds 23 reactions and 29 genes.
The model file names no subsystems; reactions are grouped by the subsystem or pathway that their identifiers have in BiGG, VMH, KEGG or MetaCyc, so a group may be only a fragment of its pathway.
The model names genes by KEGG entries, such as cbv:U729_878. These are probably homologs, not this organism's own genes.

1. 3-Mercaptolactate:NAD+ oxidoreductase, EC 1.1.1.27
   3-Mercaptolactate + NAD <=> Mercaptopyruvate + NADH + H+  (cytosol)
   Genes: cbv:U729_878 or cbv:U729_2036

2. CGT, EC 2.6.1.1, 2.6.1.3
   L-Glutamate + Mercaptopyruvate <=> 2-Oxoglutarate + L-Cysteine  (cytosol)
   Genes: cbv:U729_82

3. 2-keto-4-methylthiobutyrate transamination, EC 2.6.1.5, 2.6.1.57
   4-methylthio 2-oxobutyrate + L-Glutamate <=> 2-Oxoglutarate + L-Methionine  (cytosol)
   Genes: mdv:C5Q96_00430

4. L-Cysteate:2-oxoglutarate aminotransferase, EC 2.6.1.1
   2-Oxoglutarate + L-Cysteate <=> 3-Sulfopyruvate + L-Glutamate  (cytosol)
   Genes: cbv:U729_82

5. 3-Sulfino-L-Alanine:2-Oxoglutarate Aminotransferase, EC 2.6.1.1
   2-Oxoglutarate + 3-Sulfinoalanine <=> 3-Sulfinopyruvate + L-Glutamate  (cytosol)
   Genes: cbv:U729_82

6. Methionine Adenosyltransferase, EC 2.5.1.6
   L-Methionine + H2O + ATP => Phosphate + PPi + S-Adenosyl-L-methionine + H+  (cytosol)
   Genes: cbv:U729_1646

7. DNA (cytosine-5-)-methyltransferase, EC 2.1.1.37
   S-Adenosyl-L-methionine + DNA cytosine <=> S-Adenosyl-homocysteine + DNA 5-methylcytosine + H+  (cytosol)
   Genes: ank:AnaeK_3948 or mani:DP067_03585

8. S-Adenosyl-L-homocysteine homocysteinylribohydrolase, EC 3.2.2.9
   H2O + S-Adenosyl-homocysteine <=> S-Ribosylhomocysteine + Adenine  (cytosol)
   Genes: cbv:U729_1449 or cbv:U729_912

9. 5'-methylthioadenosine nucleosidase, EC 3.2.2.16, 3.2.2.9
   5-Methylthioadenosine + H2O <=> 5-Methylthio-D-ribose + Adenine  (cytosol)
   Genes: cbv:U729_1449 or cbv:U729_912

10. S-(5-deoxy-D-ribos-5-yl)-L-homocysteine homocysteine-lyase[(4S)-4,5-dihydroxypentan-2,3-dione-forming], EC 4.4.1.21
   S-Ribosylhomocysteine => N-(3-Oxododecanoyl)homoserine lactone + Homocysteine  (cytosol)
   Genes: cbv:U729_1922

11. 5-Methyltetrahydrofolate:L-homocysteine S-methyltransferase, EC 2.1.1.13
   5-Methyltetrahydrofolate + Homocysteine <=> L-Methionine + Tetrahydrofolate  (cytosol)
   Genes: eel:EUBELI_01383 or cbv:U729_1924

12. L-Methionine methanethiol-lyase (deaminating), EC 4.4.1.11
   H2O + L-Methionine => MTTL + NH3 + 2-Oxobutyrate  (cytosol)
   Genes: fva:FV113G1_21160 or cbi:CLJ_B0032

13. ADENOSYLHOMOCYSTEINASE-RXN, EC 3.3.1.1
   H2O + S-Adenosyl-homocysteine <=> Homocysteine + Adenosine  (cytosol)
   Genes: stl:stu0293

14. L-Cysteine Hydrogen-Sulfide-Lyase (Deaminating; Pyruvate-Forming), EC 4.1.99.1, 4.4.1.1, 4.4.1.28
   H2O + L-Cysteine => NH3 + Pyruvate + H+ + H2S  (cytosol)
   Genes: cbv:U729_1004 or cbv:U729_915 or fpe:Ferpe_0257 or mig:Metig_0767

15. L-Cystine L-Cysteine-Lyase (Deaminating), EC 4.4.1.1, 4.4.1.8
   L-Cystine + H2O <=> Thiocysteine + NH3 + Pyruvate  (cytosol)
   Genes: cbv:U729_1004 or cbv:U729_915 or fpe:Ferpe_0257

16. O-Acetyl-L-Homoserine:Hydrogen Sulfide S-(3-Amino-3-Carboxypropyl)Transferase, EC 2.5.1.49, 4.2.99.10
   O-Acetyl-L-homoserine + H2S => Homocysteine + Acetate  (cytosol)
   Genes: cbv:U729_1445 or bmet:BMMGA3_03030 or aeq:AEQU_1955

17. Cysteine Synthase, EC 2.5.1.47, 2.5.1.65
   H2S + O-Acetyl-L-serine => Acetate + L-Cysteine  (cytosol)
   Genes: cbv:U729_359 or pfla:Pflav_073950

18. Serine Acetyltransferase, EC 2.3.1.30
   Acetyl-CoA + L-Serine <=> CoA + O-Acetyl-L-serine  (cytosol)
   Genes: cbv:U729_358

19. 3-Sulfino-L-alanine 4-carboxy-lyase, EC 4.1.1.12
   3-Sulfinoalanine + H+ <=> Sulfur dioxide + L-Alanine  (cytosol)
   Genes: cbv:U729_1867

20. L-Serine hydro-lyase (deaminating), EC 4.3.1.17
   L-Serine <=> Dehydroalanine + H2O  (cytosol)
   Genes: cbv:U729_390 or cbv:U729_391

21. Beta-cystathionase, EC 4.4.1.8
   (2R)-2-azaniumyl-4-{[(2R)-2-azaniumyl-2-carboxylatoethyl]sulfanyl}butanoate + H2O => NH3 + Pyruvate + Homocysteine  (cytosol)
   Genes: cbv:U729_1004 or cbv:U729_915 or fpe:Ferpe_0257

22. Homoserine O-Succinyltransferase, EC 2.3.1.46
   Succinyl-CoA + L-Homoserine => O-Succinyl-L-homoserine + CoA  (cytosol)
   Genes: cbv:U729_154

23. Acetyl-CoA:L-homoserine O-acetyltransferase, EC 2.3.1.31
   Acetyl-CoA + L-Homoserine => CoA + O-Acetyl-L-homoserine  (cytosol)
   Genes: cbv:U729_154